# Nicotinate and nicotinamide metabolism - Flavobacterium sp. CLA17
KEGG pathway flav00760
Organism: Flavobacterium sp. CLA17 (Prokaryotes > Bacteria > Bacteroidota > Flavobacterium)
Derived from the reference map by orthology, which does not show that the pathway is active here.
Only part of this genome's gene assignments is listed here.
Class: Metabolism > Metabolism of cofactors and vitamins

NAD biosynthesis, aspartate => quinolinate => NAD (module M00115, partly present):
(1) L-Aspartate => Iminoaspartate. Reaction R00481 or R07410 or R07407.
(2) Iminoaspartate => Quinolinate. Reaction R04292.
(3) Quinolinate => Nicotinate D-ribonucleotide. Nicotinate D-ribonucleotide + Diphosphate + CO2 <=> Quinolinate + 5-Phospho-alpha-D-ribose 1-diphosphate (R03348, EC 2.4.2.19). Catalysed by nicotinate-nucleotide pyrophosphorylase (carboxylating): nadC (HAV12_015585).
(4) Nicotinate D-ribonucleotide <=> Deamino-NAD+. ATP + Nicotinate D-ribonucleotide <=> Diphosphate + Deamino-NAD+ (R03005, EC 2.7.7.18). Catalysed by nicotinate-nucleotide adenylyltransferase: HAV12_002065.
(5) Deamino-NAD+ => NAD+. ATP + Deamino-NAD+ + Ammonia <=> AMP + Diphosphate + NAD+ (R00189, EC 6.3.1.5). Catalysed by NAD+ synthase: nadE (HAV12_019920).

Further reactions:
Nicotinate D-ribonucleotide <=> Nicotinate. Nicotinate D-ribonucleotide + Diphosphate + ADP + Orthophosphate <=> Nicotinate + 5-Phospho-alpha-D-ribose 1-diphosphate + ATP + H2O + H+ (R01724, EC 6.3.4.21). Catalysed by nicotinate phosphoribosyltransferase: pncB (HAV12_016550).
Nicotinate D-ribonucleotide => Nicotinate D-ribonucleoside. Nicotinate D-ribonucleotide + H2O <=> Nicotinate D-ribonucleoside + Orthophosphate (R03346, EC 3.1.3.5). Catalysed by 5'/3'-nucleotidase: surE (HAV12_021790).
Nicotinamide D-ribonucleotide <=> NAD+. ATP + Nicotinamide D-ribonucleotide <=> Diphosphate + NAD+ (R00137, EC 2.7.7.18). Catalysed by nicotinate-nucleotide adenylyltransferase: HAV12_002065.
Nicotinamide D-ribonucleotide => Nicotinamide-beta-riboside. Nicotinamide D-ribonucleotide + H2O <=> Nicotinamide-beta-riboside + Orthophosphate (R02323, EC 3.1.3.5). Catalysed by 5'/3'-nucleotidase: surE.
